Pyruvate metabolism in Lacticaseibacillus rhamnosus
Subsystem of Lactobacillus rhamnosus strain Lrh9 (Tjmoutinho/Lactobacillus), a genome-scale metabolic model of Lacticaseibacillus rhamnosus. It holds 10 reactions and 20 genes.
The model file names no subsystems; reactions are grouped by the subsystem or pathway that their identifiers have in BiGG, VMH, KEGG or MetaCyc, so a group may be only a fragment of its pathway.

1. (R)-Lactate:ferricytochrome-c 2-oxidoreductase, EC 1.1.2.4
   2 Cytochrome c3+ + D-Lactate ⇌ Pyruvate + 2 H+ + 2 Cytochrome c2+  (cytosol)
   Genes: 47715_._150_._peg_._1701 or 47715_._150_._peg_._2980

2. Pyruvate:oxygen 2-oxidoreductase (phosphorylating), EC 1.2.3.3
   O2 + Phosphate + Pyruvate + H+ → CO2 + H2O2 + Acetylphosphate  (cytosol)
   Genes: 47715_._150_._peg_._1096 or 47715_._150_._peg_._323

3. (R)-Lactate:NAD+ oxidoreductase, EC 1.1.1.28
   NAD + D-Lactate ⇌ NADH + Pyruvate + H+  (cytosol)
   Genes: (47715_._150_._peg_._1701 or 47715_._150_._peg_._2980) or (47715_._150_._peg_._1701 or 47715_._150_._peg_._2980)

4. (S)-Lactate:ferricytochrome-c 2-oxidoreductase, EC 1.1.2.3
   2 Cytochrome c3+ + L-Lactate ⇌ Pyruvate + 2 H+ + 2 Cytochrome c2+  (cytosol)
   Genes: 47715_._150_._peg_._1549 or 47715_._150_._peg_._590 or 47715_._150_._peg_._662 or 47715_._150_._peg_._974

5. ATP:pyruvate,phosphate phosphotransferase, EC 2.7.9.1
   ATP + Phosphate + Pyruvate ⇌ PPi + AMP + Phosphoenolpyruvate + 2 H+  (cytosol)
   Genes: 47715_._150_._peg_._785

6. Acetyl-CoA:formate C-acetyltransferase, EC 2.3.1.54
   Acetyl-CoA + Formate ⇌ CoA + Pyruvate  (cytosol)
   Genes: 47715_._150_._peg_._2345 or 47715_._150_._peg_._2346

7. oxaloacetate carboxy-lyase (pyruvate-forming), EC 1.1.1.38, 1.1.1.40, 4.1.1.112
   Oxaloacetate + H+ → CO2 + Pyruvate  (cytosol)
   Genes: 47715_._150_._peg_._1344 or 47715_._150_._peg_._1335 or 47715_._150_._peg_._1336 or 47715_._150_._peg_._1182

8. (S)-malate:NAD+ oxidoreductase (decarboxylating), EC 1.1.1.38, 1.1.1.39
   NAD + L-Malate → NADH + CO2 + Pyruvate  (cytosol)
   Genes: 47715_._150_._peg_._2626

9. (S)-Malate:NADP+ oxidoreductase(oxaloacetate-decarboxylating), EC 1.1.1.40
   NADP + L-Malate → NADPH + CO2 + Pyruvate  (cytosol)
   Genes: 47715_._150_._peg_._2238 or 47715_._150_._peg_._2239

10. (S)-lactate acetaldehyde-lyase (formate-forming), EC 4.1.2.36
   L-Lactate ⇌ Formate + Acetaldehyde  (cytosol)
   Genes: 47715_._150_._peg_._2183 or 47715_._150_._peg_._2525

Genes: 47715_._150_._peg_._1096, 47715_._150_._peg_._323, 47715_._150_._peg_._1701, 47715_._150_._peg_._2980, 47715_._150_._peg_._1344, 47715_._150_._peg_._1335, 47715_._150_._peg_._1336, 47715_._150_._peg_._1182, 47715_._150_._peg_._1549, 47715_._150_._peg_._590, 47715_._150_._peg_._662, 47715_._150_._peg_._974, 47715_._150_._peg_._785, 47715_._150_._peg_._2626, 47715_._150_._peg_._2238, 47715_._150_._peg_._2239, 47715_._150_._peg_._2183, 47715_._150_._peg_._2525, 47715_._150_._peg_._2345, 47715_._150_._peg_._2346